Fatty acid synthesis in Escherichia coli O157 H7 str EC4115
Subsystem of AGORA2 Escherichia coli O157 H7 str EC4115, a genome-scale metabolic model of Escherichia coli O157 H7 str EC4115, version 2.01. It holds 126 reactions and 10 genes.

- 2-methylpropionyl-ACP,isobutyryl-ACP + proton + Malonyl-[acyl-carrier protein] -> 4-methyl-3-oxo-pentanoyl-ACP + acyl carrier protein + Carbon dioxide in the cytosol. 2-methylpropionyl-ACPmalonyl-[acyl-carrier-protein] C-acyltransferase (decarboxylating) (EC 2.3.1.41), encoded by (ECH74115_RS06810 or ECH74115_RS07735) and ECH74115_RS07715.
- 4-methyl-3-oxo-pentanoyl-ACP + proton + Nicotinamide adenine dinucleotide phosphate - reduced <-> 4-methyl-3-hydroxy-pentanoyl-ACP + Nicotinamide adenine dinucleotide phosphate in the cytosol. 4-methyl-3-oxo-pentanoyl-ACPNADP+ oxidoreductase (EC 1.1.1.100), encoded by ECH74115_RS07725 or ECH74115_RS06790.
- 3-methylbutanoyl-ACP,isovaleryl-ACP + proton + Malonyl-[acyl-carrier protein] -> 5-methyl-3-oxo-hexanoyl-ACP + acyl carrier protein + Carbon dioxide in the cytosol. 3-methylbutanoyl-ACPmalonyl-[acyl-carrier-protein] C-acyltransferase (decarboxylating) (EC 2.3.1.41), encoded by ECH74115_RS07715 and (ECH74115_RS06810 or ECH74115_RS07735).
- 5-methyl-3-oxo-hexanoyl-ACP + proton + Nicotinamide adenine dinucleotide phosphate - reduced <-> 5-methyl-3-hydroxy-hexanoyl-ACP + Nicotinamide adenine dinucleotide phosphate in the cytosol. 5-methyl-3-oxo-hexanoyl-ACPNADP+ oxidoreductase (EC 1.1.1.100), encoded by ECH74115_RS07725 or ECH74115_RS06790.
- 5-methyl-3-hydroxy-hexanoyl-ACP -> 5-methyl-trans-hex-2-enoyl-ACP + Water in the cytosol. 5-methyl-3-hydroxy-hexanoyl-ACP hydro-lyase (EC 4.2.1.59), no gene assigned.
- 5-methyl-trans-hex-2-enoyl-ACP + proton + Nicotinamide adenine dinucleotide - reduced -> 5-methyl-hexanoyl-ACP + Nicotinamide adenine dinucleotide in the cytosol. 5-methyl-trans-hex-2-enoyl-ACPNAD+ oxidoreductase (A-specific) (EC 1.3.1.9), encoded by ECH74115_RS09910.
- 5-methyl-hexanoyl-ACP + proton + Malonyl-[acyl-carrier protein] -> 7-methyl-3-oxo-octanoyl-ACP + acyl carrier protein + Carbon dioxide in the cytosol. 5-methyl-hexanoyl-ACPmalonyl-[acyl-carrier-protein] C-acyltransferase (decarboxylating) (EC 2.3.1.41), encoded by (ECH74115_RS07735 or ECH74115_RS06810) and ECH74115_RS07715.
- 7-methyl-3-oxo-octanoyl-ACP + proton + Nicotinamide adenine dinucleotide phosphate - reduced <-> 7-methyl-3-hydroxy-octanoyl-ACP + Nicotinamide adenine dinucleotide phosphate in the cytosol. 7-methyl-3-oxo-octanoyl-ACPNADP+ oxidoreductase (EC 1.1.1.100), encoded by ECH74115_RS06790 or ECH74115_RS07725.
- 7-methyl-3-hydroxy-octanoyl-ACP -> 7-methyl-trans-oct-2-enoyl-ACP + Water in the cytosol. 7-methyl-3-hydroxy-octanoyl-ACP hydro-lyase (EC 4.2.1.59), no gene assigned.
- 7-methyl-trans-oct-2-enoyl-ACP + proton + Nicotinamide adenine dinucleotide - reduced -> 7-methyl-octanoyl-ACP + Nicotinamide adenine dinucleotide in the cytosol. 7-methyl-trans-oct-2-enoyl-ACPNAD+ oxidoreductase (A-specific) (EC 1.3.1.9), encoded by ECH74115_RS09910.
- 7-methyl-octanoyl-ACP + proton + Malonyl-[acyl-carrier protein] -> 9-methyl-3-oxo-decanoyl-ACP + acyl carrier protein + Carbon dioxide in the cytosol. 7-methyl-octanoyl-ACPmalonyl-[acyl-carrier-protein] C-acyltransferase (decarboxylating) (EC 2.3.1.41), encoded by ECH74115_RS07715 and (ECH74115_RS06810 or ECH74115_RS07735).
- 9-methyl-3-oxo-decanoyl-ACP + proton + Nicotinamide adenine dinucleotide phosphate - reduced <-> 9-methyl-3-hydroxy-decanoyl-ACP + Nicotinamide adenine dinucleotide phosphate in the cytosol. 9-methyl-3-oxo-decanoyl-ACPNADP+ oxidoreductase (EC 1.1.1.100), encoded by ECH74115_RS07725 or ECH74115_RS06790.
- 9-methyl-3-hydroxy-decanoyl-ACP -> 9-methyl-trans-dec-2-enoyl-ACP + Water in the cytosol. 9-methyl-3-hydroxy-decanoyl-ACP hydro-lyase (EC 4.2.1.59), no gene assigned.
- 9-methyl-trans-dec-2-enoyl-ACP + proton + Nicotinamide adenine dinucleotide - reduced -> 9-methyl-decanoyl-ACP + Nicotinamide adenine dinucleotide in the cytosol. 9-methyl-trans-dec-2-enoyl-ACPNAD+ oxidoreductase (A-specific) (EC 1.3.1.9), encoded by ECH74115_RS09910.
- 9-methyl-decanoyl-ACP + proton + Malonyl-[acyl-carrier protein] -> 11-methyl-3-oxo-dodecanoyl-ACP + acyl carrier protein + Carbon dioxide in the cytosol. 9-methyl-decanoyl-ACPmalonyl-[acyl-carrier-protein] C-acyltransferase (decarboxylating) (EC 2.3.1.41), encoded by (ECH74115_RS07735 or ECH74115_RS06810) and ECH74115_RS07715.
- 11-methyl-3-oxo-dodecanoyl-ACP + proton + Nicotinamide adenine dinucleotide phosphate - reduced <-> 11-methyl-3-hydroxy-dodecanoyl-ACP + Nicotinamide adenine dinucleotide phosphate in the cytosol. 11-methyl-3-oxo-dodecanoyl-ACPNADP+ oxidoreductase (EC 1.1.1.100), encoded by ECH74115_RS07725 or ECH74115_RS06790.
- 11-methyl-3-hydroxy-dodecanoyl-ACP -> 11-methyl-trans-dodec-2-enoyl-ACP + Water in the cytosol. 11-methyl-3-hydroxy-dodecanoyl-ACP hydro-lyase (EC 4.2.1.59), no gene assigned.
- 11-methyl-trans-dodec-2-enoyl-ACP + proton + Nicotinamide adenine dinucleotide - reduced -> 11-methyl-dodecanoyl-ACP + Nicotinamide adenine dinucleotide in the cytosol. 11-methyl-trans-dodec-2-enoyl-ACPNAD+ oxidoreductase (A-specific) (EC 1.3.1.9), encoded by ECH74115_RS09910.
- 11-methyl-dodecanoyl-ACP + proton + Malonyl-[acyl-carrier protein] -> 13-methyl-3-oxo-tetra-decanoyl-ACP + acyl carrier protein + Carbon dioxide in the cytosol. 11-methyl-dodecanoyl-ACPmalonyl-[acyl-carrier-protein] C-acyltransferase (decarboxylating) (EC 2.3.1.41), encoded by (ECH74115_RS07735 or ECH74115_RS06810) and ECH74115_RS07715.
- 13-methyl-3-oxo-tetra-decanoyl-ACP + proton + Nicotinamide adenine dinucleotide phosphate - reduced <-> 13-methyl-3-hydroxy-tetra-decanoyl-ACP + Nicotinamide adenine dinucleotide phosphate in the cytosol. 13-methyl-3-oxo-tetra-decanoyl-ACPNADP+ oxidoreductase (EC 1.1.1.100), encoded by ECH74115_RS07725 or ECH74115_RS06790.
- 13-methyl-3-hydroxy-tetra-decanoyl-ACP -> 13-methyl-trans-tetra-dec-2-enoyl-ACP + Water in the cytosol. 13-methyl-3-hydroxy-tetra-decanoyl-ACP hydro-lyase (EC 4.2.1.59), no gene assigned.
- 13-methyl-trans-tetra-dec-2-enoyl-ACP + proton + Nicotinamide adenine dinucleotide - reduced -> 13-methyl-tetra-decanoyl-ACP + Nicotinamide adenine dinucleotide in the cytosol. 13-methyl-trans-tetra-dec-2-enoyl-ACPNAD+ oxidoreductase (A-specific) (EC 1.3.1.9), encoded by ECH74115_RS09910.
- 13-methyl-tetra-decanoyl-ACP + proton + Malonyl-[acyl-carrier protein] -> 15-methyl-3-oxo-hexa-decanoyl-ACP + acyl carrier protein + Carbon dioxide in the cytosol. 13-methyl-tetra-decanoyl-ACPmalonyl-[acyl-carrier-protein] C-acyltransferase (decarboxylating) (EC 2.3.1.41), encoded by ECH74115_RS07715 and (ECH74115_RS06810 or ECH74115_RS07735).
- 15-methyl-3-oxo-hexa-decanoyl-ACP + proton + Nicotinamide adenine dinucleotide phosphate - reduced <-> 15-methyl-3-hydroxy-hexa-decanoyl-ACP + Nicotinamide adenine dinucleotide phosphate in the cytosol. 15-methyl-3-oxo-hexa-decanoyl-ACPNADP+ oxidoreductase (EC 1.1.1.100), encoded by ECH74115_RS06790 or ECH74115_RS07725.
- 15-methyl-3-hydroxy-hexa-decanoyl-ACP -> 15-methyl-trans-hexa-dec-2-enoyl-ACP + Water in the cytosol. 15-methyl-3-hydroxy-hexa-decanoyl-ACP hydro-lyase (EC 4.2.1.59), no gene assigned.
- 15-methyl-trans-hexa-dec-2-enoyl-ACP + proton + Nicotinamide adenine dinucleotide - reduced -> 15-methyl-hexa-decanoyl-ACP + Nicotinamide adenine dinucleotide in the cytosol. 15-methyl-trans-hexa-dec-2-enoyl-ACPNAD+ oxidoreductase (A-specific) (EC 1.3.1.9), encoded by ECH74115_RS09910.
- 2-methylbutanoyl-ACP,2-methylbutyryl-ACP + proton + Malonyl-[acyl-carrier protein] -> 4-methyl-3-oxo-hexanoyl-ACP + acyl carrier protein + Carbon dioxide in the cytosol. 4-methyl-3-oxo-hexanoyl-ACPmalonyl-[acyl-carrier-protein] C-acyltransferase (decarboxylating) (EC 2.3.1.41), encoded by ECH74115_RS07715 and (ECH74115_RS06810 or ECH74115_RS07735).
- 4-methyl-3-oxo-hexanoyl-ACP + proton + Nicotinamide adenine dinucleotide phosphate - reduced <-> 4-methyl-3-hydroxy-hexanoyl-ACP + Nicotinamide adenine dinucleotide phosphate in the cytosol. 4-methyl-3-oxo-hexanoyl-ACPNADP+ oxidoreductase (EC 1.1.1.100), encoded by ECH74115_RS06790 or ECH74115_RS07725.
- 4-methyl-3-hydroxy-hexanoyl-ACP -> 4-methyl-trans-hex-2-enoyl-ACP + Water in the cytosol. 4-methyl-3-hydroxy-hexanoyl-ACP hydro-lyase (EC 4.2.1.59), no gene assigned.
- 4-methyl-trans-hex-2-enoyl-ACP + proton + Nicotinamide adenine dinucleotide - reduced -> 4-methyl-hexanoyl-ACP + Nicotinamide adenine dinucleotide in the cytosol. 4-methyl-trans-hex-2-enoyl-ACPNAD+ oxidoreductase (A-specific) (EC 1.3.1.9), encoded by ECH74115_RS09910.
- 4-methyl-hexanoyl-ACP + proton + Malonyl-[acyl-carrier protein] -> 6-methyl-3-oxo-octanoyl-ACP + acyl carrier protein + Carbon dioxide in the cytosol. 4-methyl-hexanoyl-ACPmalonyl-[acyl-carrier-protein] C-acyltransferase (decarboxylating) (EC 2.3.1.41), encoded by ECH74115_RS07715 and (ECH74115_RS06810 or ECH74115_RS07735).
- 6-methyl-3-oxo-octanoyl-ACP + proton + Nicotinamide adenine dinucleotide phosphate - reduced <-> 6-methyl-3-hydroxy-octanoyl-ACP + Nicotinamide adenine dinucleotide phosphate in the cytosol. 6-methyl-3-oxo-octanoyl-ACPNADP+ oxidoreductase (EC 1.1.1.100), encoded by ECH74115_RS06790 or ECH74115_RS07725.
- 6-methyl-3-hydroxy-octanoyl-ACP -> 6-methyl-trans-oct-2-enoyl-ACP + Water in the cytosol. 6-methyl-3-hydroxy-octanoyl-ACP hydro-lyase (EC 4.2.1.59), no gene assigned.
- 6-methyl-trans-oct-2-enoyl-ACP + proton + Nicotinamide adenine dinucleotide - reduced -> 6-methyl-octanoyl-ACP + Nicotinamide adenine dinucleotide in the cytosol. 6-methyl-trans-oct-2-enoyl-ACPNAD+ oxidoreductase (A-specific) (EC 1.3.1.9), encoded by ECH74115_RS09910.
- 6-methyl-octanoyl-ACP + proton + Malonyl-[acyl-carrier protein] -> 8-methyl-3-oxo-decanoyl-ACP + acyl carrier protein + Carbon dioxide in the cytosol. 6-methyl-octanoyl-ACPmalonyl-[acyl-carrier-protein] C-acyltransferase (decarboxylating) (EC 2.3.1.41), encoded by ECH74115_RS07715 and (ECH74115_RS06810 or ECH74115_RS07735).
- 8-methyl-3-oxo-decanoyl-ACP + proton + Nicotinamide adenine dinucleotide phosphate - reduced <-> 8-methyl-3-hydroxy-decanoyl-ACP + Nicotinamide adenine dinucleotide phosphate in the cytosol. 8-methyl-3-oxo-decanoyl-ACPNADP+ oxidoreductase (EC 1.1.1.100), encoded by ECH74115_RS06790 or ECH74115_RS07725.
- 8-methyl-3-hydroxy-decanoyl-ACP -> 8-methyl-trans-dec-2-enoyl-ACP + Water in the cytosol. 8-methyl-3-hydroxy-decanoyl-ACP hydro-lyase (EC 4.2.1.59), no gene assigned.
- 8-methyl-trans-dec-2-enoyl-ACP + proton + Nicotinamide adenine dinucleotide - reduced -> 8-methyl-decanoyl-ACP + Nicotinamide adenine dinucleotide in the cytosol. 8-methyl-trans-dec-2-enoyl-ACPNAD+ oxidoreductase (A-specific) (EC 1.3.1.9), encoded by ECH74115_RS09910.
- 8-methyl-decanoyl-ACP + proton + Malonyl-[acyl-carrier protein] -> 10-methyl-3-oxo-dodecanoyl-ACP + acyl carrier protein + Carbon dioxide in the cytosol. 8-methyl-decanoyl-ACPmalonyl-[acyl-carrier-protein] C-acyltransferase (decarboxylating) (EC 2.3.1.41), encoded by (ECH74115_RS07735 or ECH74115_RS06810) and ECH74115_RS07715.
- 10-methyl-3-oxo-dodecanoyl-ACP + proton + Nicotinamide adenine dinucleotide phosphate - reduced <-> 10-methyl-3-hydroxy-dodecanoyl-ACP + Nicotinamide adenine dinucleotide phosphate in the cytosol. 10-methyl-3-oxo-dodecanoyl-ACPNADP+ oxidoreductase (EC 1.1.1.100), encoded by ECH74115_RS07725 or ECH74115_RS06790.
- 10-methyl-3-hydroxy-dodecanoyl-ACP -> 10-methyl-trans-dodec-2-enoyl-ACP + Water in the cytosol. 10-methyl-3-hydroxy-dodecanoyl-ACP hydro-lyase (EC 4.2.1.59), no gene assigned.
- 10-methyl-trans-dodec-2-enoyl-ACP + proton + Nicotinamide adenine dinucleotide - reduced -> 10-methyl-dodecanoyl-ACP + Nicotinamide adenine dinucleotide in the cytosol. 10-methyl-trans-dodec-2-enoyl-ACPNAD+ oxidoreductase (A-specific) (EC 1.3.1.9), encoded by ECH74115_RS09910.
- 10-methyl-dodecanoyl-ACP + proton + Malonyl-[acyl-carrier protein] -> 12-methyl-3-oxo-tetra-decanoyl-ACP + acyl carrier protein + Carbon dioxide in the cytosol. 10-methyl-dodecanoyl-ACPmalonyl-[acyl-carrier-protein] C-acyltransferase (decarboxylating) (EC 2.3.1.41), encoded by (ECH74115_RS07735 or ECH74115_RS06810) and ECH74115_RS07715.
- 12-methyl-3-oxo-tetra-decanoyl-ACP + proton + Nicotinamide adenine dinucleotide phosphate - reduced <-> 12-methyl-3-hydroxy-tetra-decanoyl-ACP + Nicotinamide adenine dinucleotide phosphate in the cytosol. 12-methyl-3-oxo-tetra-decanoyl-ACPNADP+ oxidoreductase (EC 1.1.1.100), encoded by ECH74115_RS06790 or ECH74115_RS07725.
- 12-methyl-3-hydroxy-tetra-decanoyl-ACP -> 12-methyl-trans-tetra-dec-2-enoyl-ACP + Water in the cytosol. 12-methyl-3-hydroxy-tetra-decanoyl-ACP hydro-lyase (EC 4.2.1.59), no gene assigned.
- 12-methyl-trans-tetra-dec-2-enoyl-ACP + proton + Nicotinamide adenine dinucleotide - reduced -> 12-methyl-tetra-decanoyl-ACP + Nicotinamide adenine dinucleotide in the cytosol. 12-methyl-trans-tetra-dec-2-enoyl-ACPNAD+ oxidoreductase (A-specific) (EC 1.3.1.9), encoded by ECH74115_RS09910.
- 12-methyl-tetra-decanoyl-ACP + proton + Malonyl-[acyl-carrier protein] -> 14-methyl-3-oxo-hexa-decanoyl-ACP + acyl carrier protein + Carbon dioxide in the cytosol. 12-methyl-tetra-decanoyl-ACPmalonyl-[acyl-carrier-protein] C-acyltransferase (decarboxylating) (EC 2.3.1.41), encoded by (ECH74115_RS07735 or ECH74115_RS06810) and ECH74115_RS07715.
- 14-methyl-3-oxo-hexa-decanoyl-ACP + proton + Nicotinamide adenine dinucleotide phosphate - reduced <-> 14-methyl-3-hydroxy-hexa-decanoyl-ACP + Nicotinamide adenine dinucleotide phosphate in the cytosol. 14-methyl-3-oxo-hexa-decanoyl-ACPNADP+ oxidoreductase (EC 1.1.1.100), encoded by ECH74115_RS07725 or ECH74115_RS06790.
- 14-methyl-3-hydroxy-hexa-decanoyl-ACP -> 14-methyl-trans-hexa-dec-2-enoyl-ACP + Water in the cytosol. 14-methyl-3-hydroxy-hexa-decanoyl-ACP hydro-lyase (EC 4.2.1.59), no gene assigned.
- 14-methyl-trans-hexa-dec-2-enoyl-ACP + proton + Nicotinamide adenine dinucleotide - reduced -> 14-methyl-hexa-decanoyl-ACP + Nicotinamide adenine dinucleotide in the cytosol. 14-methyl-trans-hexa-dec-2-enoyl-ACPNAD+ oxidoreductase (A-specific) (EC 1.3.1.9), encoded by ECH74115_RS09910.
- 10-methyl-trans-undec-2-enoyl-ACP + proton + Nicotinamide adenine dinucleotide - reduced -> 10-methyl-undecanoyl-ACP + Nicotinamide adenine dinucleotide in the cytosol. 10-methyl-trans-undec-2-enoyl-ACPNAD+ oxidoreductase (A-specific) (EC 1.3.1.9), encoded by ECH74115_RS09910.
- 10-methyl-undecanoyl-ACP + proton + Malonyl-[acyl-carrier protein] -> 12-methyl-3-oxo-tridecanoyl-ACP + acyl carrier protein + Carbon dioxide in the cytosol. 10-methyl-undecanoyl-ACPmalonyl-[acyl-carrier-protein] C-acyltransferase (decarboxylating) (EC 2.3.1.41), encoded by (ECH74115_RS06810 or ECH74115_RS07735) and ECH74115_RS07715.
- 12-methyl-3-oxo-tridecanoyl-ACP + proton + Nicotinamide adenine dinucleotide phosphate - reduced <-> 12-methyl-3-hydroxy-tridecanoyl-ACP + Nicotinamide adenine dinucleotide phosphate in the cytosol. 12-methyl-3-oxo-tridecanoyl-ACPNADP+ oxidoreductase (EC 1.1.1.100), encoded by ECH74115_RS07725 or ECH74115_RS06790.
- 12-methyl-trans-tridec-2-enoyl-ACP + proton + Nicotinamide adenine dinucleotide - reduced -> 12-methyl-tridecanoyl-ACP + Nicotinamide adenine dinucleotide in the cytosol. 12-methyl-trans-tridec-2-enoyl-ACPNAD+ oxidoreductase (A-specific) (EC 1.3.1.9), encoded by ECH74115_RS09910.
- 12-methyl-tridecanoyl-ACP + proton + Malonyl-[acyl-carrier protein] -> 14-methyl-3-oxo-pentadecanoyl-ACP + acyl carrier protein + Carbon dioxide in the cytosol. 12-methyl-tridecanoyl-ACPmalonyl-[acyl-carrier-protein] C-acyltransferase (decarboxylating) (EC 2.3.1.41), encoded by (ECH74115_RS07735 or ECH74115_RS06810) and ECH74115_RS07715.
- 14-methyl-3-oxo-pentadecanoyl-ACP + proton + Nicotinamide adenine dinucleotide phosphate - reduced <-> 14-methyl-3-hydroxy-pentadecanoyl-ACP + Nicotinamide adenine dinucleotide phosphate in the cytosol. 14-methyl-3-oxo-pentadecanoyl-ACPNADP+ oxidoreductase (EC 1.1.1.100), encoded by ECH74115_RS06790 or ECH74115_RS07725.
- 14-methyl-trans-pentadec-2-enoyl-ACP + proton + Nicotinamide adenine dinucleotide - reduced -> 14-methyl-pentadecanoyl-ACP + Nicotinamide adenine dinucleotide in the cytosol. 14-methyl-trans-pentadec-2-enoyl-ACPNAD+ oxidoreductase (A-specific) (EC 1.3.1.9), encoded by ECH74115_RS09910.
- 4-methyl-trans-pent-2-enoyl-ACP + proton + Nicotinamide adenine dinucleotide - reduced -> 4-methyl-pentanoyl-ACP + Nicotinamide adenine dinucleotide in the cytosol. 4-methyl-trans-pent-2-enoyl-ACPNAD+ oxidoreductase (A-specific) (EC 1.3.1.9), encoded by ECH74115_RS09910.
- 4-methyl-pentanoyl-ACP + proton + Malonyl-[acyl-carrier protein] -> 6-methyl-3-oxo-heptanoyl-ACP + acyl carrier protein + Carbon dioxide in the cytosol. 4-methyl-pentanoyl-ACPmalonyl-[acyl-carrier-protein] C-acyltransferase (decarboxylating) (EC 2.3.1.41), encoded by (ECH74115_RS07735 or ECH74115_RS06810) and ECH74115_RS07715.
- 6-methyl-3-oxo-heptanoyl-ACP + proton + Nicotinamide adenine dinucleotide phosphate - reduced <-> 6-methyl-3-hydroxy-heptanoyl-ACP + Nicotinamide adenine dinucleotide phosphate in the cytosol. 6-methyl-3-oxo-heptanoyl-ACPNADP+ oxidoreductase (EC 1.1.1.100), encoded by ECH74115_RS06790 or ECH74115_RS07725.
- 6-methyl-trans-hept-2-enoyl-ACP + proton + Nicotinamide adenine dinucleotide - reduced -> 6-methyl-heptanoyl-ACP + Nicotinamide adenine dinucleotide in the cytosol. 6-methyl-trans-hept-2-enoyl-ACPNAD+ oxidoreductase (A-specific) (EC 1.3.1.9), encoded by ECH74115_RS09910.
- 6-methyl-heptanoyl-ACP + proton + Malonyl-[acyl-carrier protein] -> 8-methyl-3-oxo-nonanoyl-ACP + acyl carrier protein + Carbon dioxide in the cytosol. 6-methyl-heptanoyl-ACPmalonyl-[acyl-carrier-protein] C-acyltransferase (decarboxylating) (EC 2.3.1.41), encoded by (ECH74115_RS06810 or ECH74115_RS07735) and ECH74115_RS07715.
- 8-methyl-3-oxo-nonanoyl-ACP + proton + Nicotinamide adenine dinucleotide phosphate - reduced <-> 8-methyl-3-hydroxy-nonanoyl-ACP + Nicotinamide adenine dinucleotide phosphate in the cytosol. 8-methyl-3-oxo-nonanoyl-ACPNADP+ oxidoreductase (EC 1.1.1.100), encoded by ECH74115_RS06790 or ECH74115_RS07725.
- 8-methyl-trans-non-2-enoyl-ACP + proton + Nicotinamide adenine dinucleotide - reduced -> 8-methyl-nonanoyl-ACP + Nicotinamide adenine dinucleotide in the cytosol. 8-methyl-trans-non-2-enoyl-ACPNAD+ oxidoreductase (A-specific) (EC 1.3.1.9), encoded by ECH74115_RS09910.
- 8-methyl-nonanoyl-ACP + proton + Malonyl-[acyl-carrier protein] -> 10-methyl-3-oxo-undecanoyl-ACP + acyl carrier protein + Carbon dioxide in the cytosol. 8-methyl-nonanoyl-ACPmalonyl-[acyl-carrier-protein] C-acyltransferase (decarboxylating) (EC 2.3.1.41), encoded by (ECH74115_RS06810 or ECH74115_RS07735) and ECH74115_RS07715.
- 10-methyl-3-oxo-undecanoyl-ACP + proton + Nicotinamide adenine dinucleotide phosphate - reduced <-> 10-methyl-3-hydroxy-undecanoyl-ACP + Nicotinamide adenine dinucleotide phosphate in the cytosol. 10-methyl-3-oxo-undecanoyl-ACPNADP+ oxidoreductase (EC 1.1.1.100), encoded by ECH74115_RS06790 or ECH74115_RS07725.
- 2-Methylprop-2-enoyl-CoA + Water -> (S)-3-Hydroxyisobutyryl-CoA in the cytosol. 3-hydroxyacyl-CoA dehydratase (3-hydroxyisobutyryl-CoA) (EC 4.2.1.17), encoded by ECH74115_RS26275 or ECH74115_RS17515.
- 2-methylcrotonoyl-CoA(4-) + Water <-> (2S,3S)-3-hydroxy-2-methylbutanoyl-CoA(4-) in the cytosol. 2-Methylprop-2-enoyl-CoA (2-Methylbut-2-enoyl-CoA) (EC 4.2.1.17), encoded by ECH74115_RS17515 or ECH74115_RS26275.
- (2S,3S)-3-hydroxy-2-methylbutanoyl-CoA(4-) + Nicotinamide adenine dinucleotide <-> 2-methylacetoacetyl-CoA(4-) + proton + Nicotinamide adenine dinucleotide - reduced in the cytosol. 3-hydroxyacyl-CoA dehydrogenase (2-Methylacetoacetyl-CoA) (EC 1.1.1.35), encoded by (ECH74115_RS26275 or ECH74115_RS17515) and unknown gene.
- ATP + Coenzyme A + tetradecanoate (n-C14:0) -> AMP + Diphosphate + Tetradecanoyl-CoA (n-C14:0CoA) in the cytosol. Fatty-Acid- Coenzyme A Ligase (Tetradecanoate) (EC 6.2.1.3), encoded by ECH74115_RS12910.
- ATP + Coenzyme A + Hexadecanoate (n-C16:0) -> AMP + Palmitoyl-CoA (n-C16:0CoA) + Diphosphate in the cytosol. C160 Fatty Acid Activation (EC 6.2.1.3), encoded by ECH74115_RS12910.
- ATP + Coenzyme A + Hexadecenoate (n-C16:1) <-> AMP + Hexadecenoyl-CoA (n-C16:1CoA) + Diphosphate in the cytosol. Fatty-Acid- Coenzyme A Ligase (Hexadecenoate), encoded by ECH74115_RS12910.
- ATP + Coenzyme A + octadecanoate (n-C18:0) -> AMP + Diphosphate + Stearoyl-CoA (n-C18:0CoA) in the cytosol. C180 Fatty Acid Activation (EC 6.2.1.3), encoded by ECH74115_RS12910.
- ATP + Coenzyme A + octadecenoate (n-C18:1) -> AMP + Octadecenoyl-CoA (n-C18:1CoA) + Diphosphate in the cytosol. C181 Fatty Acid Activation (EC 6.2.1.3), encoded by ECH74115_RS12910.
- ATP + Coenzyme A + Fatty acid (Anteiso-C15:0) <-> fa4coa,Anteiso-C15:0 CoA Anteisopentadecanoyl-CoA + AMP + Diphosphate in the cytosol. fatty-acid--CoA ligase (ANTEISO15) (EC 6.2.1.3), encoded by ECH74115_RS12910.
- ATP + Coenzyme A + Fatty acid (Anteiso-C17:0) <-> fa12coa,Anteiso-C17:0 CoA Anteisoheptadecanoyl-CoA + AMP + Diphosphate in the cytosol. fatty-acid--CoA ligase (ANTEISO17) (EC 6.2.1.3), encoded by ECH74115_RS12910.
- ATP + Coenzyme A + Fatty acid (Iso-C14:0) <-> AMP + fa1coa,Iso-C14:0 CoA Isotetradecanoyl-CoA + Diphosphate in the cytosol. fatty-acid--CoA ligase (ISO14) (EC 6.2.1.3), encoded by ECH74115_RS12910.
- ATP + Coenzyme A + Fatty acid (Iso-C15:0) <-> AMP + fa3coa,Iso-C15:0 CoA Isopentadecanoyl-CoA + Diphosphate in the cytosol. fatty-acid--CoA ligase (ISO15) (EC 6.2.1.3), encoded by ECH74115_RS12910.
- ATP + Coenzyme A + Fatty acid (iso-C16:0) <-> AMP + fa6coa,Iso-C16:0 CoA Isohexadecanoyl-CoA + Diphosphate in the cytosol. fatty-acid--CoA ligase (ISO16) (EC 6.2.1.3), encoded by ECH74115_RS12910.
- ATP + Coenzyme A + Fatty acid (Iso-C17:0) <-> AMP + fa11coa, Iso-C17:0 CoA Isoheptadecanoyl-CoA + Diphosphate in the cytosol. fatty-acid--CoA ligase (ISO17) (EC 6.2.1.3), encoded by ECH74115_RS12910.
- Acetoacetyl-CoA + proton + Nicotinamide adenine dinucleotide - reduced <-> (S)-3-hydroxybutanoyl-CoA(4-) + Nicotinamide adenine dinucleotide in the cytosol. 3-hydroxyacyl-CoA dehydrogenase (acetoacetyl-CoA) (EC 1.1.1.35), encoded by (ECH74115_RS17515 or ECH74115_RS26275) and unknown gene.
- (S)-3-hydroxybutanoyl-CoA(4-) <-> crotonoyl-CoA(4-) + Water in the cytosol. 3-hydroxyacyl-CoA dehydratase (3-hydroxybutanoyl-CoA) (EC 4.2.1.17), encoded by ECH74115_RS17515 or ECH74115_RS26275.
- 3-Oxohexanoyl-CoA + proton + Nicotinamide adenine dinucleotide - reduced <-> (S)-3-Hydroxyhexanoyl-CoA + Nicotinamide adenine dinucleotide in the cytosol. 3-hydroxyacyl-CoA dehydrogenase (3-oxohexanoyl-CoA) (EC 1.1.1.35), encoded by unknown gene and (ECH74115_RS17515 or ECH74115_RS26275).
- 3-Oxooctanoyl-CoA + proton + Nicotinamide adenine dinucleotide - reduced <-> (S)-3-Hydroxyoctanoyl-CoA + Nicotinamide adenine dinucleotide in the cytosol. 3-hydroxyacyl-CoA dehydrogenase (3-oxooctanoyl-CoA) (EC 1.1.1.35), encoded by unknown gene and (ECH74115_RS26275 or ECH74115_RS17515).
- (S)-3-Hydroxyoctanoyl-CoA <-> Water + trans-Oct-2-enoyl-CoA in the cytosol. 3-hydroxyacyl-CoA dehydratase (3-hydroxyoctanoyl-CoA) (EC 4.2.1.17), encoded by ECH74115_RS17515 or ECH74115_RS26275.
- 3-Oxodecanoyl-CoA + proton + Nicotinamide adenine dinucleotide - reduced <-> (S)-3-Hydroxydecanoyl-CoA + Nicotinamide adenine dinucleotide in the cytosol. 3-hydroxyacyl-CoA dehydrogenase (3-oxodecanoyl-CoA) (EC 1.1.1.35), encoded by unknown gene and (ECH74115_RS17515 or ECH74115_RS26275).
- (S)-3-Hydroxydecanoyl-CoA <-> trans-Dec-2-enoyl-CoA + Water in the cytosol. 3-hydroxyacyl-CoA dehydratase (3-hydroxydecanoyl-CoA) (EC 4.2.1.17), encoded by ECH74115_RS17515 or ECH74115_RS26275.
- 3-Oxododecanoyl-CoA + proton + Nicotinamide adenine dinucleotide - reduced <-> (S)-3-Hydroxydodecanoyl-CoA + Nicotinamide adenine dinucleotide in the cytosol. 3-hydroxyacyl-CoA dehydrogenase (3-oxododecanoyl-CoA) (EC 1.1.1.35), encoded by (ECH74115_RS26275 or ECH74115_RS17515) and unknown gene.
- (S)-3-Hydroxydodecanoyl-CoA <-> trans-Dodec-2-enoyl-CoA + Water in the cytosol. 3-hydroxyacyl-CoA dehydratase (3-hydroxydodecanoyl-CoA) (EC 4.2.1.17), encoded by ECH74115_RS17515 or ECH74115_RS26275.
- 3-Oxotetradecanoyl-CoA + proton + Nicotinamide adenine dinucleotide - reduced <-> (S)-3-Hydroxytetradecanoyl-CoA + Nicotinamide adenine dinucleotide in the cytosol. 3-hydroxyacyl-CoA dehydrogenase (3-oxotetradecanoyl-CoA) (EC 1.1.1.35), encoded by (ECH74115_RS26275 or ECH74115_RS17515) and unknown gene.
- (S)-3-Hydroxytetradecanoyl-CoA <-> Water + trans-Tetradec-2-enoyl-CoA in the cytosol. 3-hydroxyacyl-CoA dehydratase (3-hydroxytetradecanoyl-CoA) (EC 4.2.1.17), encoded by ECH74115_RS17515 or ECH74115_RS26275.
- 3-oxopalmitoyl-CoA(4-) + proton + Nicotinamide adenine dinucleotide - reduced <-> (S)-3-Hydroxyhexadecanoyl-CoA + Nicotinamide adenine dinucleotide in the cytosol. 3-hydroxyacyl-CoA dehydrogenase (3-oxohexadecanoyl-CoA) (EC 1.1.1.35), encoded by (ECH74115_RS17515 or ECH74115_RS26275) and unknown gene.
- (S)-3-Hydroxyhexadecanoyl-CoA <-> Water + trans-Hexadec-2-enoyl-CoA in the cytosol. 3-hydroxyacyl-CoA dehydratase (3-hydroxyhexadecanoyl-CoA) (EC 4.2.1.17), encoded by ECH74115_RS17515 or ECH74115_RS26275.
- (3S)-3-Hydroxyadipyl-CoA + Nicotinamide adenine dinucleotide -> proton + Nicotinamide adenine dinucleotide - reduced + 3-Oxoadipyl-CoA in the cytosol. 3-hydroxyadipyl-CoA dehydrogenase (NADH) (EC 1.1.1.35), encoded by (ECH74115_RS26275 or ECH74115_RS17515) and unknown gene.
- Acetyl-ACP + proton + Malonyl-[acyl-carrier protein] -> acyl carrier protein + Acetoacetyl-ACP + Carbon dioxide in the cytosol. beta-ketoacyl-ACP synthase (EC 2.3.1.41), encoded by ((ECH74115_RS07735 or ECH74115_RS06810) and ECH74115_RS07715) or ECH74115_RS17420.
- Acetoacetyl-ACP + proton + Nicotinamide adenine dinucleotide phosphate - reduced <-> (3R)-3-Hydroxyacyl-[acyl-carrier protein] + Nicotinamide adenine dinucleotide phosphate in the cytosol. 3-oxoacyl-[acyl-carrier-protein] reductase (n-C4:0) (EC 1.1.1.100), encoded by ECH74115_RS06790 or ECH74115_RS07725.
- (3R)-3-Hydroxyacyl-[acyl-carrier protein] -> But-2-enoyl-[acyl-carrier protein] + Water in the cytosol. 3-hydroxyacyl-[acyl-carrier-protein] dehydratase (n-C4:0) (EC 4.2.1.59), no gene assigned.
- But-2-enoyl-[acyl-carrier protein] + proton + Nicotinamide adenine dinucleotide - reduced -> Butyryl-ACP (n-C4:0ACP) + Nicotinamide adenine dinucleotide in the cytosol. enoyl-[acyl-carrier-protein] reductase (NADH) (n-C4:0) (EC 1.3.1.9), encoded by ECH74115_RS09910.
- Butyryl-ACP (n-C4:0ACP) + proton + Malonyl-[acyl-carrier protein] -> 3-Oxohexanoyl-[acyl-carrier protein] + acyl carrier protein + Carbon dioxide in the cytosol. 3-oxoacyl-[acyl-carrier-protein] synthase (n-C6:0) (EC 2.3.1.41), encoded by ((ECH74115_RS07735 or ECH74115_RS06810) and ECH74115_RS07715) or ECH74115_RS17420.
- 3-Oxohexanoyl-[acyl-carrier protein] + proton + Nicotinamide adenine dinucleotide phosphate - reduced <-> (R)-3-Hydroxyhexanoyl-[acyl-carrier protein] + Nicotinamide adenine dinucleotide phosphate in the cytosol. 3-oxoacyl-[acyl-carrier-protein] reductase (n-C6:0) (EC 1.1.1.100), encoded by ECH74115_RS07725 or ECH74115_RS06790.
- (R)-3-Hydroxyhexanoyl-[acyl-carrier protein] -> Water + trans-Hex-2-enoyl-[acyl-carrier protein] in the cytosol. 3-hydroxyacyl-[acyl-carrier-protein] dehydratase (n-C6:0) (EC 4.2.1.59), no gene assigned.
- proton + Nicotinamide adenine dinucleotide - reduced + trans-Hex-2-enoyl-[acyl-carrier protein] -> Hexanoyl-ACP (n-C6:0ACP) + Nicotinamide adenine dinucleotide in the cytosol. enoyl-[acyl-carrier-protein] reductase (NADH) (n-C6:0) (EC 1.3.1.9), encoded by ECH74115_RS09910.
- proton + Hexanoyl-ACP (n-C6:0ACP) + Malonyl-[acyl-carrier protein] -> 3-Oxooctanoyl-[acyl-carrier protein] + acyl carrier protein + Carbon dioxide in the cytosol. 3-oxoacyl-[acyl-carrier-protein] synthase (n-C8:0) (EC 2.3.1.41), encoded by (ECH74115_RS07715 and (ECH74115_RS07735 or ECH74115_RS06810)) or ECH74115_RS17420.
- 3-Oxooctanoyl-[acyl-carrier protein] + proton + Nicotinamide adenine dinucleotide phosphate - reduced <-> (R)-3-Hydroxyoctanoyl-[acyl-carrier protein] + Nicotinamide adenine dinucleotide phosphate in the cytosol. 3-oxoacyl-[acyl-carrier-protein] reductase (n-C8:0) (EC 1.1.1.100), encoded by ECH74115_RS06790 or ECH74115_RS07725.
- (R)-3-Hydroxyoctanoyl-[acyl-carrier protein] -> Water + trans-Oct-2-enoyl-[acyl-carrier protein] in the cytosol. 3-hydroxyacyl-[acyl-carrier-protein] dehydratase (n-C8:0) (EC 4.2.1.59), no gene assigned.
- proton + Nicotinamide adenine dinucleotide - reduced + trans-Oct-2-enoyl-[acyl-carrier protein] -> Nicotinamide adenine dinucleotide + Octanoyl-ACP (n-C8:0ACP) in the cytosol. enoyl-[acyl-carrier-protein] reductase (NADH) (n-C8:0) (EC 1.3.1.9), encoded by ECH74115_RS09910.
- proton + Malonyl-[acyl-carrier protein] + Octanoyl-ACP (n-C8:0ACP) -> 3-Oxodecanoyl-[acyl-carrier protein] + acyl carrier protein + Carbon dioxide in the cytosol. 3-oxoacyl-[acyl-carrier-protein] synthase (n-C10:0) (EC 2.3.1.41), encoded by ((ECH74115_RS07735 or ECH74115_RS06810) and ECH74115_RS07715) or ECH74115_RS17420.
- 3-Oxodecanoyl-[acyl-carrier protein] + proton + Nicotinamide adenine dinucleotide phosphate - reduced <-> (R)-3-Hydroxydecanoyl-[acyl-carrier protein] + Nicotinamide adenine dinucleotide phosphate in the cytosol. 3-oxoacyl-[acyl-carrier-protein] reductase (n-C10:0) (EC 1.1.1.100), encoded by ECH74115_RS07725 or ECH74115_RS06790.
- (R)-3-Hydroxydecanoyl-[acyl-carrier protein] -> Water + trans-Dec-2-enoyl-[acyl-carrier protein] in the cytosol. 3-hydroxyacyl-[acyl-carrier-protein] dehydratase (n-C10:0) (EC 4.2.1.59), no gene assigned.
- proton + Nicotinamide adenine dinucleotide - reduced + trans-Dec-2-enoyl-[acyl-carrier protein] -> Decanoyl-ACP (n-C10:0ACP) + Nicotinamide adenine dinucleotide in the cytosol. enoyl-[acyl-carrier-protein] reductase (NADH) (n-C10:0) (EC 1.3.1.9), encoded by ECH74115_RS09910.
- Decanoyl-ACP (n-C10:0ACP) + proton + Malonyl-[acyl-carrier protein] -> 3-Oxododecanoyl-[acyl-carrier protein] + acyl carrier protein + Carbon dioxide in the cytosol. 3-oxoacyl-[acyl-carrier-protein] synthase (n-C12:0) (EC 2.3.1.41), encoded by ((ECH74115_RS07735 or ECH74115_RS06810) and ECH74115_RS07715) or ECH74115_RS17420.
- 3-Oxododecanoyl-[acyl-carrier protein] + proton + Nicotinamide adenine dinucleotide phosphate - reduced <-> (R)-3-Hydroxydodecanoyl-[acyl-carrier protein] + Nicotinamide adenine dinucleotide phosphate in the cytosol. 3-oxoacyl-[acyl-carrier-protein] reductase (n-C12:0) (EC 1.1.1.100), encoded by ECH74115_RS07725 or ECH74115_RS06790.
- (R)-3-Hydroxydodecanoyl-[acyl-carrier protein] -> Water + trans-Dodec-2-enoyl-[acyl-carrier protein] in the cytosol. 3-hydroxyacyl-[acyl-carrier-protein] dehydratase (n-C12:0) (EC 4.2.1.59), no gene assigned.
- proton + Nicotinamide adenine dinucleotide - reduced + trans-Dodec-2-enoyl-[acyl-carrier protein] -> Dodecanoyl-ACP (n-C12:0ACP) + Nicotinamide adenine dinucleotide in the cytosol. enoyl-[acyl-carrier-protein] reductase (NADH) (n-C12:0) (EC 1.3.1.9), encoded by ECH74115_RS09910.
- Dodecanoyl-ACP (n-C12:0ACP) + proton + Malonyl-[acyl-carrier protein] -> 3-Oxotetradecanoyl-[acyl-carrier protein] + acyl carrier protein + Carbon dioxide in the cytosol. 3-oxoacyl-[acyl-carrier-protein] synthase (n-C14:0) (EC 2.3.1.41), encoded by (ECH74115_RS07715 and (ECH74115_RS06810 or ECH74115_RS07735)) or ECH74115_RS17420.
- 3-Oxotetradecanoyl-[acyl-carrier protein] + proton + Nicotinamide adenine dinucleotide phosphate - reduced <-> (R)-3-Hydroxytetradecanoyl-[acyl-carrier protein] + Nicotinamide adenine dinucleotide phosphate in the cytosol. 3-oxoacyl-[acyl-carrier-protein] reductase (n-C14:0) (EC 1.1.1.100), encoded by ECH74115_RS07725 or ECH74115_RS06790.
- (R)-3-Hydroxytetradecanoyl-[acyl-carrier protein] -> Water + trans-Tetradec-2-enoyl-[acyl-carrier protein] in the cytosol. 3-hydroxyacyl-[acyl-carrier-protein] dehydratase (n-C14:0) (EC 4.2.1.59), no gene assigned.
- proton + Nicotinamide adenine dinucleotide - reduced + trans-Tetradec-2-enoyl-[acyl-carrier protein] -> Myristoyl-ACP (n-C14:0ACP) + Nicotinamide adenine dinucleotide in the cytosol. enoyl-[acyl-carrier-protein] reductase (NADH) (n-C14:0) (EC 1.3.1.9), encoded by ECH74115_RS09910.
- proton + Malonyl-[acyl-carrier protein] + Myristoyl-ACP (n-C14:0ACP) -> 3-Oxohexadecanoyl-[acyl-carrier protein] + acyl carrier protein + Carbon dioxide in the cytosol. 3-oxoacyl-[acyl-carrier-protein] synthase (n-C16:0) (EC 2.3.1.41), encoded by (ECH74115_RS07715 and (ECH74115_RS07735 or ECH74115_RS06810)) or ECH74115_RS17420.
- 3-Oxohexadecanoyl-[acyl-carrier protein] + proton + Nicotinamide adenine dinucleotide phosphate - reduced <-> R-3-hydroxypalmitoyl-[acyl-carrier protein] + Nicotinamide adenine dinucleotide phosphate in the cytosol. 3-oxoacyl-[acyl-carrier-protein] reductase (n-C16:0) (EC 1.1.1.100), encoded by ECH74115_RS07725 or ECH74115_RS06790.
- R-3-hydroxypalmitoyl-[acyl-carrier protein] -> Water + trans-Hexadec-2-enoyl-[acyl-carrier protein] in the cytosol. 3-hydroxyacyl-[acyl-carrier-protein] dehydratase (n-C16:0) (EC 4.2.1.59), no gene assigned.
- proton + Nicotinamide adenine dinucleotide - reduced + trans-Hexadec-2-enoyl-[acyl-carrier protein] -> Nicotinamide adenine dinucleotide + Palmitoyl-ACP (n-C16:0ACP) in the cytosol. enoyl-[acyl-carrier-protein] reductase (NADH) (n-C16:0) (EC 1.3.1.9), encoded by ECH74115_RS09910.
- proton + Malonyl-[acyl-carrier protein] + Palmitoyl-ACP (n-C16:0ACP) -> 3-Oxooctadecanoyl-[acyl-carrier protein] + acyl carrier protein + Carbon dioxide in the cytosol. 3-oxoacyl-[acyl-carrier-protein] synthase (n-C18:0) (EC 2.3.1.41), encoded by (ECH74115_RS06810 or ECH74115_RS07735) and ECH74115_RS07715.
- 3-Oxooctadecanoyl-[acyl-carrier protein] + proton + Nicotinamide adenine dinucleotide phosphate - reduced <-> (R)-3-Hydroxyoctadecanoyl-[acyl-carrier protein] + Nicotinamide adenine dinucleotide phosphate in the cytosol. 3-oxoacyl-[acyl-carrier-protein] reductase (n-C18:0) (EC 1.1.1.100), encoded by ECH74115_RS07725 or ECH74115_RS06790.
- (R)-3-Hydroxyoctadecanoyl-[acyl-carrier protein] -> Water + trans-octadec-2-enoyl-[acyl-carrier protein] in the cytosol. 3-hydroxyacyl-[acyl-carrier-protein] dehydratase (n-C18:0) (EC 4.2.1.59), no gene assigned.
- proton + Nicotinamide adenine dinucleotide - reduced + trans-octadec-2-enoyl-[acyl-carrier protein] -> Nicotinamide adenine dinucleotide + Octadecanoyl-ACP (n-C18:0ACP) in the cytosol. enoyl-[acyl-carrier-protein] reductase (NADH) (n-C18:0) (EC 1.3.1.9), encoded by ECH74115_RS09910.